bin3.mdl (vicru93/Community-scale-metabolic-modelling-in-AD): Terpenoid backbone biosynthesis
Organism: an organism or community that the file does not name
11 reactions and 10 genes.
The model file names no subsystems; reactions are grouped by the subsystem or pathway that their identifiers have in BiGG, VMH, KEGG or MetaCyc, so a group may be only a fragment of its pathway.

1. 1-Deoxy-D-xylulose-5-phosphate isomeroreductase (rxn03958_c0), EC 1.1.1.267
   NADP + 2-C-methyl-D-erythritol4-phosphate ⇌ NADPH + H+ + 1-deoxy-D-xylulose5-phosphate  (cytosol)
   Genes: Clostridiales_bacterium.CDS.881_mRNA and Clostridiales_bacterium.CDS.881

2. CTP: 2-C-Methyl-D-erythritol 4-phosphate cytidylyltransferase (rxn03907_c0), EC 2.7.7.60
   CTP + 2-C-methyl-D-erythritol4-phosphate → PPi + 4--cytidine5-diphospho-2-C-methyl-D-erythritol  (cytosol)
   Genes: Clostridiales_bacterium.CDS.1276 and Clostridiales_bacterium.CDS.1277_mRNA and Clostridiales_bacterium.CDS.1276_mRNA and Clostridiales_bacterium.CDS.1277

3. ATP:4-(Cytidine 5'-diphospho)-2-C-methyl-D-erythritol 2-phosphotransferase (rxn03908_c0), EC 2.7.1.148
   ATP + 4--cytidine5-diphospho-2-C-methyl-D-erythritol → ADP + H+ + 2-phospho-4--cytidine5-diphospho-2-C-methyl-D-erythritol  (cytosol)
   Genes: Clostridiales_bacterium.CDS.1035_mRNA and Clostridiales_bacterium.CDS.1035

4. (R)-Mevalonate:NADP+ oxidoreductase (CoA acylating) (rxn01501_c0), EC 1.1.1.34
   2 NADPH + 2 H+ + HMG-CoA → Mevalonic acid + 2 NADP + CoA  (cytosol)

5. ATP:(R)-mevalonate 5-phosphotransferase (rxn01607_c0), EC 2.7.1.36
   ATP + Mevalonic acid → 5-phosphomevalonate + ADP + H+  (cytosol)

6. ATP:(R)-5-phosphomevalonate phosphotransferase (rxn02322_c0), EC 2.7.4.2
   ATP + H+ + 5-phosphomevalonate → ADP + 5-diphosphomevalonate  (cytosol)

7. ATP:(R)-5-diphosphomevalonate carboxy-lyase (adding ATP; isopentenyl-diphosphate-forming) (rxn00829_c0), EC 4.1.1.33
   5-diphosphomevalonate + ATP → ADP + Phosphate + CO2 + Isopentenyldiphosphate  (cytosol)

8. (2E,6E)-farnesyl-diphosphate:isopentenyl-diphosphate farnesyltranstransferase (adding 4 isopentenyl units) (rxn16108_c0), EC 2.5.1.30
   4 Isopentenyldiphosphate + Farnesyldiphosphate → 4 PPi + 4 H+ + all-trans-Heptaprenyl diphosphate  (cytosol)
   Genes: Clostridiales_bacterium.CDS.562 and Clostridiales_bacterium.CDS.562_mRNA

9. Isopentenyl-diphosphate delta3-delta2-isomerase (rxn00830_c0), EC 5.3.3.2
   Isopentenyldiphosphate → DMAPP  (cytosol)

10. Dimethylallyl-diphosphate:isopentenyl-diphosphate (rxn01213_c0), EC 2.5.1.1
   Isopentenyldiphosphate + DMAPP → Geranyldiphosphate + PPi + H+  (cytosol)

11. Geranyl-diphosphate:isopentenyl-diphosphate geranyltrans-transferase (rxn01466_c0), EC 2.5.1.10
   Isopentenyldiphosphate + Geranyldiphosphate → PPi + H+ + Farnesyldiphosphate  (cytosol)